AGORA2 Clostridium difficile NAP07: Valine, leucine, and isoleucine metabolism
Organism: Clostridium difficile NAP07
37 reactions and 27 genes.

1. 3-hydroxyisobutyryl-CoA hydrolase (3HBCOAHL), EC 3.1.2.4
   (S)-3-Hydroxyisobutyryl-CoA + Water => 3-hydroxy-2-methylpropanoate + Coenzyme A + proton  (cytosol)

2. 3-hydroxyisobutyrate dehydrogenase (HIBDkt), EC 1.1.1.31
   3-hydroxy-2-methylpropanoate + Nicotinamide adenine dinucleotide => proton + (S)-Methylmalonate semialdehyde + Nicotinamide adenine dinucleotide - reduced  (cytosol)

3. (S)-Methylmalonate semialdehyde:NAD+ oxidoreductase (CoA-propanoylating) (MMTSAO), EC 1.2.1.27
   Coenzyme A + (S)-Methylmalonate semialdehyde + Nicotinamide adenine dinucleotide => Carbon dioxide + Nicotinamide adenine dinucleotide - reduced + Propanoyl-CoA  (cytosol)

4. dihydroxy-acid dehydratase (2,3-dihydroxy-3-methylbutanoate) (DHAD1), EC 4.2.1.9
   (R)-2,3-Dihydroxy-3-methylbutanoate => 3-methyl-2-oxobutanoate + Water  (cytosol)
   Genes: 525258.3.2647.peg

5. 3-methyl-2-oxobutanoate synthase (3MOBS), EC 2.3.3.13, 4.1.3.12
   3-Carboxy-3-hydroxy-4-methylpentanoate + Coenzyme A + proton <=> 3-methyl-2-oxobutanoate + Acetyl-CoA + Water  (cytosol)
   Genes: 525258.3.1925.peg

6. 2-oxoisovalerate dehydrogenase (acylating; 3-methyl-2-oxobutanoate) (OIVD2), EC 1.2.1.25
   3-methyl-2-oxobutanoate + Coenzyme A + Nicotinamide adenine dinucleotide => Carbon dioxide + isobutyryl-CoA(4-) + Nicotinamide adenine dinucleotide - reduced  (cytosol)

7. acyl-CoA dehydrogenase (Isobutiryl-CoA) (ACOADH2), EC 1.3.8.1
   2 isobutyryl-CoA(4-) + O2 => 2 2-Methylprop-2-enoyl-CoA + 2 Water  (cytosol)
   Genes: 525258.3.peg.2031 or 525258.3.peg.3311 or 525258.3.peg.366

8. Valine Transaminase (VALTA), EC 2.6.1.42, 2.6.1.6
   2-Oxoglutarate + L-valine <=> 3-methyl-2-oxobutanoate + L-glutamate  (cytosol)

9. Isoleucine Transaminase (ILETA), EC 2.6.1.42
   2-Oxoglutarate + L-isoleucine <=> 3-methyl-2-oxopentanoate + L-glutamate  (cytosol)

10. 2-oxoisovalerate dehydrogenase (acylating; 3-methyl-2-oxopentanoate) (OIVD3), EC 1.2.1.25
   3-methyl-2-oxopentanoate + Coenzyme A + Nicotinamide adenine dinucleotide => 2-methylbutanoyl-CoA(4-) + Carbon dioxide + Nicotinamide adenine dinucleotide - reduced  (cytosol)

11. (S)-2-methylbutanoyl-coa[c]:acceptor 2,3-oxidoreductase (2MECOAOX), EC 1.3.8.1, 1.3.8.7, 1.3.99.12
   2-methylbutanoyl-CoA(4-) + Flavin adenine dinucleotide oxidized <=> 2-methylcrotonoyl-CoA(4-) + Flavin adenine dinucleotide reduced  (cytosol)

12. (S)-2-methylbutanoyl-CoA:oxygen 2,3-oxidoreductase (ACOAD20), EC 1.3.8.1
   2 2-methylbutanoyl-CoA(4-) + O2 => 2 2-methylcrotonoyl-CoA(4-) + 2 Water  (cytosol)
   Genes: 525258.3.peg.2031 or 525258.3.peg.3311 or 525258.3.peg.366

13. Leucine Transaminase (LEUTA), EC 2.6.1.42, 2.6.1.6, 2.6.1.67
   2-Oxoglutarate + L-leucine <=> 4-methyl-2-oxopentanoate + L-glutamate  (cytosol)
   Genes: 525258.3.1863.peg

14. Ketoleucine ferredoxin oxidoreductase (decarboxylating) (KLEURFd)
   4-methyl-2-oxopentanoate + Coenzyme A + Oxidized ferredoxin + proton <=> Carbon dioxide + Reduced ferredoxin + Isovaleryl-CoA  (cytosol)
   Genes: 525258.3.1864.peg or 525258.3.1865.peg or 525258.3.1866.peg or 525258.3.1867.peg

15. Isocaprenoyl-CoA oxidoreductase, electron bifurcating (ICPRENCOADH)
   Oxidized ferredoxin + 2 proton + Isocaprenoyl-CoA + 2 Nicotinamide adenine dinucleotide - reduced <=> Reduced ferredoxin + Isocaproyl-CoA + 2 Nicotinamide adenine dinucleotide  (cytosol)
   Genes: 525258.3.364.peg or 525258.3.365.peg or 525258.3.366.peg

16. Isocaproyl-CoA:(R)-2-Hydroxyisocaproate CoA-transferase (ICCOAR2HICCOAT)
   Isocaproyl-CoA + (R)-2-Hydroxyisocaproate <=> Isocaproate + (R)-2-Hydroxyisocaproyl-CoA  (cytosol)
   Genes: 525258.3.370.peg

17. Hydroxyisocaproyl-CoA dehydratase (HICCOAD)
   (R)-2-Hydroxyisocaproyl-CoA => Water + Isocaprenoyl-CoA  (cytosol)
   Genes: 525258.3.367.peg or 525258.3.368.peg

18. (R)-2-Hydroxyisocaproate oxidoreductase (R2HICR)
   4-methyl-2-oxopentanoate + proton + Nicotinamide adenine dinucleotide - reduced <=> Nicotinamide adenine dinucleotide + (R)-2-Hydroxyisocaproate  (cytosol)
   Genes: 525258.3.372.peg

19. (2R,3S)-3-methylmalate:NAD+ oxidoreductase (IPMD2)
   D-erythro-3-Methylmalate + Nicotinamide adenine dinucleotide => 2-Oxobutanoate + Carbon dioxide + Nicotinamide adenine dinucleotide - reduced  (cytosol)
   Genes: 525258.3.1922.peg

20. (S)-2-Aceto-2-hydroxybutanoate pyruvate-lyase (carboxylating) (ACHBPL), EC 2.2.1.6
   2-Oxobutanoate + Hydroxy ethyl Thiamin diphosphate <=> (S)-2-Aceto-2-hydroxybutanoate + Thiamine diphosphate  (cytosol)
   Genes: 525258.3.2214_6.peg

21. (S)-2-Aceto-2-hydroxybutanoate isomerase (2AHBUTI), EC 1.1.1.86, 5.4.99.3
   (S)-2-Aceto-2-hydroxybutanoate <=> (R)-3-Hydroxy-3-methyl-2-oxopentanoate  (cytosol)
   Genes: 525258.3.peg.2213

22. (R)-2,3-Dihydroxy-3-methylpentanoate:NADP+ oxidoreductase (23DHMPO), EC 1.1.1.86
   (R)-2,3-Dihydroxy-3-methylpentanoate + Nicotinamide adenine dinucleotide phosphate <=> (R)-3-Hydroxy-3-methyl-2-oxopentanoate + proton + Nicotinamide adenine dinucleotide phosphate - reduced  (cytosol)
   Genes: 525258.3.peg.2213

23. ketol-acid reductoisomerase (2-Acetolactate) (KARA2), EC 1.1.1.86
   (S)-2-Aceto-2-hydroxybutanoate + proton + Nicotinamide adenine dinucleotide phosphate - reduced <=> (R)-2,3-Dihydroxy-3-methylpentanoate + Nicotinamide adenine dinucleotide phosphate  (cytosol)
   Genes: 525258.3.2213.peg

24. Dihydroxy-acid dehydratase (2,3-dihydroxy-3-methylpentanoate) (DHAD2), EC 4.2.1.9
   (R)-2,3-Dihydroxy-3-methylpentanoate => 3-methyl-2-oxopentanoate + Water  (cytosol)
   Genes: 525258.3.2647.peg

25. pyruvatethiamin diphosphate acetaldehydetransferase (ACLS_a), EC 2.2.1.6
   proton + Pyruvate + Thiamine diphosphate => Carbon dioxide + Hydroxy ethyl Thiamin diphosphate  (cytosol)
   Genes: 525258.3.peg.2214

26. 2-Acetolactate pyruvate-lyase (carboxylating) (ACLS_b), EC 2.2.1.6
   (S)-2-Acetolactate + Thiamine diphosphate <=> Hydroxy ethyl Thiamin diphosphate + Pyruvate  (cytosol)
   Genes: 525258.3.2214_6.peg

27. 3-isopropylmalate dehydrogenase (EC 1.1.1.85) (IPMDr)
   3-Carboxy-2-hydroxy-4-methylpentanoate + Nicotinamide adenine dinucleotide <=> 3-Carboxy-4-methyl-2-oxopentanoate + proton + Nicotinamide adenine dinucleotide - reduced  (cytosol)
   Genes: 525258.3.1922.peg

28. 2-Oxo-4-methyl-3-carboxypentanoate decarboxylation (OMCDC), EC 1.1.1.85
   3-Carboxy-4-methyl-2-oxopentanoate + proton => 4-methyl-2-oxopentanoate + Carbon dioxide  (cytosol)

29. 3-isopropylmalate dehydratase (IPPMIa), EC 4.2.1.33
   3-Carboxy-2-hydroxy-4-methylpentanoate <=> 2-Isopropylmaleate + Water  (cytosol)
   Genes: 525258.3.1923_16.peg or 525258.3.1924_15.peg

30. 2-isopropylmalate hydratase (IPPMIb), EC 4.2.1.33
   2-Isopropylmaleate + Water <=> 3-Carboxy-3-hydroxy-4-methylpentanoate  (cytosol)
   Genes: 525258.3.1923_16.peg or 525258.3.1924_15.peg

31. ketol-acid reductoisomerase (2,3-dihydroxy-3-methylbutanoate) (KARA1), EC 1.1.1.86
   (R)-2,3-Dihydroxy-3-methylbutanoate + Nicotinamide adenine dinucleotide phosphate <=> (S)-2-Acetolactate + proton + Nicotinamide adenine dinucleotide phosphate - reduced  (cytosol)
   Genes: 525258.3.2213.peg

32. (S)-2-Acetolactate isomerase (ALACI), EC 5.4.99.3, 1.1.1.86
   (S)-2-Acetolactate <=> 2-Oxo-3-hydroxyisovalerate  (cytosol)
   Genes: 525258.3.2213.peg

33. ketol-acid reductoisomerase (2,3-dihydroxy-3-methylbutanoate) (KARA3), EC 1.1.1.86
   (R)-2,3-Dihydroxy-3-methylbutanoate + Nicotinamide adenine dinucleotide phosphate <=> 2-Oxo-3-hydroxyisovalerate + proton + Nicotinamide adenine dinucleotide phosphate - reduced  (cytosol)
   Genes: 525258.3.2213.peg

34. Leucine oxidation by gut bacteria (LEUO)
   2 Water + 3 L-leucine => Carbon dioxide + 2 Isocaproate + Isovalerate, 3-Methylbutanoate + 3 Ammonium  (cytosol)

35. 2-Methylacetyl-CoA thiolase (MACCOAT), EC 2.3.1.16
   2-methylacetoacetyl-CoA(4-) + Coenzyme A => Acetyl-CoA + Propanoyl-CoA  (cytosol)
   Genes: 525258.3.peg.1155

36. 3-oxoacid CoA-transferase (Succinyl-CoA: acetoacetate) (OCOAT1r), EC 2.8.3.5
   Acetoacetate + Succinyl-CoA <=> Acetoacetyl-CoA + Succinate  (cytosol)
   Genes: 525258.3.peg.1364 and 525258.3.peg.1365

37. Valine oxidation by gut bacteria (VALO)
   4 Water + 5 L-valine => Carbon dioxide + proton + 6 Isobutyrate, 2-Methylpropanoate + 5 Ammonium  (cytosol)

Genes: 525258.3.peg.2213, 525258.3.1925.peg, 525258.3.2214_6.peg, 525258.3.peg.2214, 525258.3.peg.2031, 525258.3.peg.3311, 525258.3.peg.366, 525258.3.2213.peg, 525258.3.2647.peg, 525258.3.367.peg, 525258.3.368.peg, 525258.3.370.peg, 525258.3.364.peg, 525258.3.365.peg, 525258.3.366.peg, 525258.3.1922.peg, 525258.3.1923_16.peg, 525258.3.1924_15.peg, 525258.3.1864.peg, 525258.3.1865.peg, 525258.3.1866.peg, 525258.3.1867.peg, 525258.3.1863.peg, 525258.3.peg.1155, 525258.3.peg.1364, 525258.3.peg.1365, 525258.3.372.peg